One subsystem of 1946503.0 (lanl/friendlyNets), a genome-scale metabolic model of Faecalibacterium sp. UBA1360: 89 reactions and 104 genes.
The model file names no subsystems; reactions are grouped by the subsystem or pathway that their identifiers have in BiGG, VMH, KEGG or MetaCyc, so a group may be only a fragment of its pathway.

1. Transport of dicarboxylates, extracellular, EC 2.A.56.-.-
   H+ [extracellular space] + Fumarate [extracellular space] ⇌ Fumarate [cytosol] + H+ [cytosol]
   Genes: WP_118527537.1 or WP_242959327.1 or WP_118526947.1 or WP_097776663.1

2. D-galactose transport via ABC system
   Galactose [extracellular space] + H2O [cytosol] + ATP [cytosol] → Galactose [cytosol] + ADP [cytosol] + Phosphate [cytosol] + H+ [cytosol]
   Genes: WP_118529042.1 or WP_097775075.1 or WP_118529040.1

3. Transport of succinate, extracellular, EC 2.A.56.-.-
   Succinate [extracellular space] + H+ [extracellular space] ⇌ Succinate [cytosol] + H+ [cytosol]
   Genes: WP_118527537.1 or WP_242959327.1 or WP_118526947.1 or WP_097776663.1

4. L-methionine R-oxide transport via ABC system
   L-methionine R-oxide [extracellular space] + H2O [cytosol] + ATP [cytosol] → L-methionine R-oxide [cytosol] + ADP [cytosol] + Phosphate [cytosol] + H+ [cytosol]
   Genes: WP_097773982.1 and WP_097773984.1

5. Lead (Pb+2) ABC transporter
   Pb [cytosol] + H2O [cytosol] + ATP [cytosol] → Pb [extracellular space] + ADP [cytosol] + Phosphate [cytosol] + H+ [cytosol]
   Genes: WP_118527844.1 or WP_187119397.1 or WP_118527551.1

6. salicin transport via PEP:Pyr PTS
   Salicin [extracellular space] + Phosphoenolpyruvate [cytosol] ⇌ Salicin-6P [cytosol] + Pyruvate [cytosol]
   Genes: WP_097776992.1 or WP_118527575.1

7. D-glucosamine transport via PEP:Pyr PTS
   GLUM [extracellular space] + Phosphoenolpyruvate [cytosol] ⇌ D-Glucosamine phosphate [cytosol] + Pyruvate [cytosol]
   Genes: WP_097776992.1 or WP_118527575.1

8. D-fructose transport via PEP:Pyr PTS
   D-Fructose [extracellular space] + Phosphoenolpyruvate [cytosol] ⇌ D-fructose-1-phosphate [cytosol] + Pyruvate [cytosol]
   Genes: WP_118529158.1 or WP_118529158.1 or WP_097776992.1 or WP_118527575.1 or WP_118529158.1

9. mannitol transport via PEP:Pyr PTS
   D-Mannitol [extracellular space] + Phosphoenolpyruvate [cytosol] ⇌ D-mannitol-1-phosphate [cytosol] + Pyruvate [cytosol]
   Genes: WP_097776992.1 or WP_118527575.1

10. maltose transport via PEP:Pyr PTS
   Maltose [extracellular space] + Phosphoenolpyruvate [cytosol] ⇌ maltose-6-phosphate [cytosol] + Pyruvate [cytosol]
   Genes: WP_097776992.1 or WP_118527575.1 or WP_097778297.1 or WP_118529209.1 or WP_097778297.1 or WP_118529209.1

11. sucrose transport via PEP:Pyr PTS
   Sucrose [extracellular space] + Phosphoenolpyruvate [cytosol] ⇌ 6-Phosphosucrose [cytosol] + Pyruvate [cytosol]
   Genes: WP_097776992.1 or WP_118527575.1

12. Galactitol transport via PEP:Pyr PTS
   Dulcose [extracellular space] + Phosphoenolpyruvate [cytosol] ⇌ Galactitol 1-phosphate [cytosol] + Pyruvate [cytosol]
   Genes: WP_097776992.1 or WP_118527575.1

13. N-Acetyl-D-glucosamine transport via PEP:Pyr PTS
   N-Acetyl-D-glucosamine [extracellular space] + Phosphoenolpyruvate [cytosol] ⇌ Pyruvate [cytosol] + N-Acetyl-D-glucosamine 6-phosphate [cytosol]
   Genes: WP_097776992.1 or WP_118527575.1

14. arbutin transport via PEP:Pyr PTS
   Ursin [extracellular space] + Phosphoenolpyruvate [cytosol] ⇌ Arbutin-6P [cytosol] + Pyruvate [cytosol]
   Genes: WP_097776992.1 or WP_118527575.1

15. D-sorbitol transport via PEP:Pyr PTS (periplasm)
   Sorbitol [extracellular space] + Phosphoenolpyruvate [cytosol] ⇌ Sorbitol 6-phosphate [cytosol] + Pyruvate [cytosol]
   Genes: WP_097776992.1 or WP_118527575.1

16. D-mannose transport via PEP:Pyr PTS
   D-Mannose [extracellular space] + Phosphoenolpyruvate [cytosol] ⇌ D-mannose-6-phosphate [cytosol] + Pyruvate [cytosol]
   Genes: WP_118527424.1 or WP_158576317.1 or WP_118527422.1 or WP_118527420.1 or WP_097776992.1 or WP_118527575.1

17. D-glucose transport via PEP:Pyr PTS
   D-Glucose [extracellular space] + Phosphoenolpyruvate [cytosol] ⇌ Pyruvate [cytosol] + D-glucose-6-phosphate [cytosol]
   Genes: WP_097776992.1 or WP_118527575.1 or WP_097778297.1 or WP_118529209.1 or WP_097778297.1 or WP_118529209.1 or WP_118526869.1 or WP_005937619.1 or WP_118528149.1

18. trehalose transport via PEP:Pyr PTS
   TRHL [extracellular space] + Phosphoenolpyruvate [cytosol] ⇌ Trehalose 6-phosphate [cytosol] + Pyruvate [cytosol]
   Genes: WP_097776992.1 or WP_118527575.1

19. cellobiose transport via PEP:Pyr PTS
   CELB [extracellular space] + Phosphoenolpyruvate [cytosol] ⇌ Pyruvate [cytosol] + cellobiose 6-phoshate [cytosol]
   Genes: WP_118526629.1 or WP_118529270.1 or WP_097777204.1 or WP_118529269.1

20. Na+/Proline-L symporter
   L-Proline [extracellular space] + Na+ [extracellular space] ⇌ L-Proline [cytosol] + Na+ [cytosol]
   Genes: WP_118528554.1

21. Cadmium-translocating P-type ATPase, EC 3.6.3.3, 3.6.3.46, 3.A.3.-.-
   Cd2+ [cytosol] + H2O [cytosol] + ATP [cytosol] → Cd2+ [extracellular space] + ADP [cytosol] + Phosphate [cytosol] + H+ [cytosol]
   Genes: WP_118527844.1 or WP_187119397.1 or WP_118527551.1

22. Cob(1)alamin transport via ABC system (periplasm), EC 3.6.3.33
   Cbl [extracellular space] + H2O [cytosol] + ATP [cytosol] → Cbl [cytosol] + ADP [cytosol] + Phosphate [cytosol] + H+ [cytosol]
   Genes: WP_118528945.1 or WP_118528947.1

23. ATP phosphohydrolase (glycerol-3-phosphate-importing), EC 3.6.3.20, 7.6.2.j
   Glycerol-3-phosphate [extracellular space] + H2O [cytosol] + ATP [cytosol] → ADP [cytosol] + Phosphate [cytosol] + H+ [cytosol] + Glycerol-3-phosphate [cytosol]
   Genes: WP_118526863.1

24. Na+/glutamate symport
   L-Glutamate [extracellular space] + Na+ [extracellular space] ⇌ L-Glutamate [cytosol] + Na+ [cytosol]
   Genes: WP_118528430.1 or WP_118529046.1

25. GLUt2
   L-Glutamate [extracellular space] + H+ [extracellular space] ⇌ L-Glutamate [cytosol] + H+ [cytosol]
   Genes: WP_118528430.1

26. nonpolar-amino-acid-transporting ATPase, EC 3.6.3.22
   L-Leucine [extracellular space] + H2O [cytosol] + ATP [cytosol] → L-Leucine [cytosol] + ADP [cytosol] + Phosphate [cytosol] + H+ [cytosol]
   Genes: WP_005937151.1 or WP_097777225.1 or WP_005943319.1 or WP_118526675.1 or WP_118526889.1 or WP_005942657.1 or WP_118526883.1 or WP_118526673.1 or WP_243089021.1 or WP_118526671.1 or WP_118526885.1 or WP_118529203.1 or WP_118529204.1 or WP_118529202.1 or WP_005937154.1

27. chromate transport out via proton antiport, EC 2.A.51.-.-
   chromate [cytosol] + H+ [extracellular space] ⇌ chromate [extracellular space] + H+ [cytosol]
   Genes: WP_097777853.1 or WP_118527023.1 or WP_097776428.1 or WP_117535512.1

28. Ammonia transport via diffusion
   NH3 [extracellular space] ⇌ NH3 [cytosol]
   Genes: WP_097781013.1

29. potassium irreversible transport via proton symporter, EC 2.A.37.-.-
   K+ [extracellular space] + H+ [extracellular space] ⇌ K+ [cytosol] + H+ [cytosol]
   Genes: WP_118527993.1 or WP_005937093.1 or WP_118529207.1 or WP_118527995.1

30. phosphate-transporting ATPase, EC 3.6.3.27, 3.A.1.7.-, 7.3.2.1
   Phosphate [extracellular space] + H2O [cytosol] + ATP [cytosol] → ADP [cytosol] + 2 Phosphate [cytosol] + H+ [cytosol]
   Genes: WP_118527587.1 or WP_118527585.1 or WP_118526272.1 or WP_118527591.1 or WP_118528994.1 or WP_097780939.1 or WP_118529311.1 or WP_118527862.1 or WP_005921747.1 or WP_118528061.1 or WP_118527589.1

31. nonpolar-amino-acid-transporting ATPase, EC 3.6.3.22
   L-Methionine [extracellular space] + H2O [cytosol] + ATP [cytosol] → L-Methionine [cytosol] + ADP [cytosol] + Phosphate [cytosol] + H+ [cytosol]
   Genes: WP_118529153.1 or (WP_097773982.1 and WP_097773984.1)

32. spermidine transport via ABC system, EC 3.6.3.31
   Spermidine [extracellular space] + H2O [cytosol] + ATP [cytosol] → Spermidine [cytosol] + ADP [cytosol] + Phosphate [cytosol] + H+ [cytosol]
   Genes: WP_118526957.1 or WP_097774916.1 or WP_118526959.1 or WP_044953212.1

33. D-methionine transport via ABC system, EC 7.4.2.j
   D-Methionine [extracellular space] + H2O [cytosol] + ATP [cytosol] → D-Methionine [cytosol] + ADP [cytosol] + Phosphate [cytosol] + H+ [cytosol]
   Genes: WP_097773982.1 and WP_097773984.1

34. Aspartate-H+ symport
   L-Aspartate [extracellular space] + H+ [extracellular space] ⇌ L-Aspartate [cytosol] + H+ [cytosol]
   Genes: WP_118528430.1

35. L-alanine transport in via proton symport
   L-Alanine [extracellular space] + H+ [extracellular space] ⇌ L-Alanine [cytosol] + H+ [cytosol]
   Genes: WP_118528988.1

36. Alanine-Sodium symporter
   L-Alanine [extracellular space] + Na+ [extracellular space] ⇌ L-Alanine [cytosol] + Na+ [cytosol]
   Genes: WP_118528988.1

37. Gly-Cys ABC transporters, EC 3.A.1.5.-
   Gly-Cys [extracellular space] + H2O [cytosol] + ATP [cytosol] → ADP [cytosol] + Phosphate [cytosol] + H+ [cytosol] + Gly-Cys [cytosol]
   Genes: WP_118526478.1 or WP_097777037.1 or WP_118528414.1 or WP_118526480.1

38. putrescine transport via ABC system, EC 3.6.3.31
   Putrescine [extracellular space] + H2O [cytosol] + ATP [cytosol] → Putrescine [cytosol] + ADP [cytosol] + Phosphate [cytosol] + H+ [cytosol]
   Genes: WP_118526957.1 or WP_097774916.1 or WP_118526959.1 or WP_044953212.1

39. Xanthine ion-coupled transport, EC 2.A.40.-.-
   XAN [extracellular space] + H+ [extracellular space] ⇌ XAN [cytosol] + H+ [cytosol]
   Genes: WP_243089037.1

40. riboflavin transport in via proton symport
   Riboflavin [extracellular space] + H+ [extracellular space] ⇌ H+ [cytosol] + Riboflavin [cytosol]
   Genes: WP_118526775.1 or WP_097777761.1

41. ATP phosphohydrolase (disaccharide-importing), EC 3.6.3.18
   Amylotriose [extracellular space] + H2O [cytosol] + ATP [cytosol] → Amylotriose [cytosol] + ADP [cytosol] + Phosphate [cytosol] + H+ [cytosol]
   Genes: WP_118528255.1

42. D-alanine transport via proton symport, EC 2.A.3.1.-
   D-Alanine [extracellular space] + H+ [extracellular space] ⇌ H+ [cytosol] + D-Alanine [cytosol]
   Genes: WP_118528988.1

43. iron (II) transport via diffusion (extracellular to periplasm)
   Fe2+ [cytosol] ⇌ Fe2+ [extracellular space]
   Genes: WP_118529167.1 or WP_118526490.1

44. Maltose-ABC transport, EC 3.6.3.18, 3.6.3.19, 3.A.1.1.-
   H2O [cytosol] + ATP [cytosol] + Maltose [extracellular space] → ADP [cytosol] + Phosphate [cytosol] + H+ [cytosol] + Maltose [cytosol]
   Genes: WP_097778320.1 or WP_097777291.1 or WP_118528791.1 or WP_118528566.1 or WP_117526696.1 or WP_118528255.1 or WP_118528793.1 or WP_118528568.1 or WP_097777234.1 or WP_117526694.1

45. Proton sodium antiport
   H+ [cytosol] + Na+ [extracellular space] ⇌ H+ [extracellular space] + Na+ [cytosol]
   Genes: WP_118528803.1 or WP_097776881.1 or WP_118528803.1 or WP_097776881.1

46. Cobalt-ABC transport
   Co2+ [extracellular space] + H2O [cytosol] + ATP [cytosol] → ADP [cytosol] + Phosphate [cytosol] + H+ [cytosol] + Co2+ [cytosol]
   Genes: WP_118528949.1

47. L-methionine S-oxide transport via ABC system
   L-Methionine S-oxide [extracellular space] + H2O [cytosol] + ATP [cytosol] → ADP [cytosol] + Phosphate [cytosol] + H+ [cytosol] + L-Methionine S-oxide [cytosol]
   Genes: WP_097773982.1 and WP_097773984.1

48. Mercury (Hg+2) ABC transporter (periplasm)
   Hg2+ [cytosol] + H2O [cytosol] + ATP [cytosol] → Hg2+ [extracellular space] + ADP [cytosol] + Phosphate [cytosol] + H+ [cytosol]
   Genes: WP_118527844.1 or WP_187119397.1 or WP_118527551.1

49. phosphate transport in/out via three Na+ symporter, EC 2.A.58.-.-
   Phosphate [extracellular space] + 3 Na+ [extracellular space] ⇌ Phosphate [cytosol] + 3 Na+ [cytosol]
   Genes: WP_118526081.1 or WP_118526021.1 or WP_097775629.1

50. maltohexaose transport via ABC system (periplasm)
   Maltohexaose [extracellular space] + H2O [cytosol] + ATP [cytosol] → ADP [cytosol] + Phosphate [cytosol] + H+ [cytosol] + Maltohexaose [cytosol]
   Genes: WP_118528255.1

51. nonpolar-amino-acid-transporting ATPase, EC 3.6.3.22
   L-Isoleucine [extracellular space] + H2O [cytosol] + ATP [cytosol] → ADP [cytosol] + Phosphate [cytosol] + H+ [cytosol] + L-Isoleucine [cytosol]
   Genes: WP_005937151.1 or WP_097777225.1 or WP_005943319.1 or WP_118526675.1 or WP_118526889.1 or WP_005942657.1 or WP_118526883.1 or WP_005937154.1 or WP_118529202.1 or WP_118526673.1 or WP_243089021.1 or WP_118529203.1 or WP_118526671.1 or WP_118526885.1 or WP_118529204.1

52. Biotin ABC transporter
   BIOT [extracellular space] + H2O [cytosol] + ATP [cytosol] → ADP [cytosol] + Phosphate [cytosol] + H+ [cytosol] + BIOT [cytosol]
   Genes: WP_002304383.1 or WP_118526851.1

53. Vitamin ABC transport
   Vitamin B12 [extracellular space] + H2O [cytosol] + ATP [cytosol] → Vitamin B12 [cytosol] + ADP [cytosol] + Phosphate [cytosol] + H+ [cytosol]
   Genes: WP_118528945.1 or WP_118528947.1

54. Uracil permease, EC 2.A.40.-.-
   Uracil [extracellular space] + H+ [extracellular space] ⇌ H+ [cytosol] + Uracil [cytosol]
   Genes: WP_118527885.1 or WP_243089037.1

55. nonpolar-amino-acid-transporting ATPase, EC 3.6.3.22
   L-Valine [extracellular space] + H2O [cytosol] + ATP [cytosol] → ADP [cytosol] + Phosphate [cytosol] + H+ [cytosol] + L-Valine [cytosol]
   Genes: WP_005937151.1 or WP_097777225.1 or WP_005943319.1 or WP_118526675.1 or WP_118526889.1 or WP_005942657.1 or WP_118526883.1 or WP_005937154.1 or WP_118529202.1 or WP_118526673.1 or WP_243089021.1 or WP_118529203.1 or WP_118526671.1 or WP_118526885.1 or WP_118529204.1

56. Potassium uptake, EC 1.A.1.-.-
   K+ [extracellular space] ⇌ K+ [cytosol]
   Genes: WP_165853648.1

57. Adenosylcobalamin transport via ABC system (periplasm), EC 3.6.3.33
   Calomide [extracellular space] + H2O [cytosol] + ATP [cytosol] → ADP [cytosol] + Phosphate [cytosol] + H+ [cytosol] + Calomide [cytosol]
   Genes: WP_118528945.1 or WP_118528947.1

58. H2Ot5
   H2O [cytosol] → H2O [extracellular space]

59. Mg2+-importing ATPase, EC 3.6.3.2, 7.2.2.m
   Mg [extracellular space] + H2O [cytosol] + ATP [cytosol] → Mg [cytosol] + ADP [cytosol] + Phosphate [cytosol] + H+ [cytosol]

60. ATP phosphohydrolase (ferric-ion-transporting), EC 3.6.3.30, 7.2.2.e
   fe3 [extracellular space] + H2O [cytosol] + ATP [cytosol] → fe3 [cytosol] + ADP [cytosol] + Phosphate [cytosol] + H+ [cytosol]

61. CO2 transporter via diffusion
   CO2 [extracellular space] ⇌ CO2 [cytosol]

62. ADNt2r
   H+ [extracellular space] + Adenosine [extracellular space] → H+ [cytosol] + Adenosine [cytosol]

63. CoA transporter
   CoA [extracellular space] → CoA [cytosol]

64. calcium transport in/out via proton antiporter, EC 2.A.19.-.-
   Ca2+ [extracellular space] + H+ [cytosol] → Ca2+ [cytosol] + H+ [extracellular space]

65. NMN permease (periplasm)
   Nicotinamide ribonucleotide [extracellular space] → Nicotinamide ribonucleotide [cytosol]

66. Transport of 7,8-diaminononanoate, extracellular
   7-8-Diaminononanoate [cytosol] + H+ [cytosol] → H+ [extracellular space] + 7-8-Diaminononanoate [extracellular space]

67. S-adenosylmethionine permease SAM3
   S-Adenosyl-L-methionine [extracellular space] + H+ [extracellular space] → S-Adenosyl-L-methionine [cytosol] + H+ [cytosol]

68. dTTP reversible uniport
   TTP [extracellular space] → TTP [cytosol]

69. Heme transport via ABC system
   H2O [cytosol] + ATP [cytosol] + Heme [extracellular space] → ADP [cytosol] + Phosphate [cytosol] + Heme [cytosol] + H+ [cytosol]

70. Thiamine transporter
   H+ [extracellular space] + Thiamin [extracellular space] → H+ [cytosol] + Thiamin [cytosol]

71. L-lysine transport in via proton symport (periplasm)
   L-Lysine [extracellular space] + H+ [extracellular space] → L-Lysine [cytosol] + H+ [cytosol]

72. ZN2t4
   Zn2+ [extracellular space] + H+ [cytosol] + K+ [cytosol] → Zn2+ [cytosol] + H+ [extracellular space] + K+ [extracellular space]

73. L-tryptophan transport in via proton symport, EC 2.A.3.1.-
   L-Tryptophan [extracellular space] + H+ [extracellular space] → L-Tryptophan [cytosol] + H+ [cytosol]

74. NADP transporter
   NADP [extracellular space] → NADP [cytosol]

75. manganese transport in via proton symport, EC 2.A.55.-.-
   Mn2+ [extracellular space] + H+ [extracellular space] → Mn2+ [cytosol] + H+ [cytosol]

76. Transport of 8-amino-7-oxononanoate, extracellular
   H+ [extracellular space] + 8-Amino-7-oxononanoate [extracellular space] → H+ [cytosol] + 8-Amino-7-oxononanoate [cytosol]

77. Dinucleoside transport (dATP)
   dATP [extracellular space] → dATP [cytosol]

78. M-diaminopimelic acid ABC transport (periplasm), EC 7.4.2.-
   H2O [cytosol] + ATP [cytosol] + meso-2,6-Diaminopimelate [extracellular space] → ADP [cytosol] + Phosphate [cytosol] + H+ [cytosol] + meso-2,6-Diaminopimelate [cytosol]

79. folate transport via proton simport
   H+ [extracellular space] + Folate [extracellular space] → H+ [cytosol] + Folate [cytosol]

80. oligopeptide-transporting ATPase, EC 3.6.3.23, 3.A.1.5.-
   H2O [cytosol] + ATP [cytosol] + Ala-His [extracellular space] → ADP [cytosol] + Phosphate [cytosol] + H+ [cytosol] + Ala-His [cytosol]

81. 1,2 diacylglycerol transport via flipping (periplasm to cytoplasm, n-C18:0)
   1,2-Diacyl-sn-glycerol dioctadecanoyl [extracellular space] → 1,2-Diacyl-sn-glycerol dioctadecanoyl [cytosol]

82. Reduced glutathione via ABC system (periplasm), EC 7.4.2.i
   H2O [cytosol] + ATP [cytosol] + GSH [extracellular space] → ADP [cytosol] + Phosphate [cytosol] + GSH [cytosol] + H+ [cytosol]

83. 2-Aminoethylphosphonate transport via ABC system
   H2O [cytosol] + ATP [cytosol] + Ciliatine [extracellular space] → Ciliatine [cytosol] + ADP [cytosol] + Phosphate [cytosol] + H+ [cytosol]

84. D-alanyl-D-alanine (DalaDala) transport via ABC system (periplasm), EC 3.6.3.23
   H2O [cytosol] + ATP [cytosol] + Ala-Ala [extracellular space] → ADP [cytosol] + Phosphate [cytosol] + H+ [cytosol] + Ala-Ala [cytosol]

85. Chloride/proton antiport
   H+ [cytosol] + 2 Cl- [extracellular space] → H+ [extracellular space] + 2 Cl- [cytosol]

86. magnesium (Mg+2) transport in/out via proton antiport (periplasm)
   2 H+ [cytosol] + Mg [extracellular space] → 2 H+ [extracellular space] + Mg [cytosol]

87. TRANS-RXNBWI-115525
   H+ [cytosol] + fe3 [extracellular space] → H+ [extracellular space] + fe3 [cytosol]

88. Copper transport via ABC system
   Cu2+ [extracellular space] + H2O [cytosol] + ATP [cytosol] → Cu2+ [cytosol] + ADP [cytosol] + Phosphate [cytosol] + H+ [cytosol]
   Genes: WP_118527844.1 or WP_187119397.1 or WP_118527551.1

89. Copper-transporting ATPase, EC 3.6.3.-, 3.6.3.4, 3.A.3.-.-
   H2O [cytosol] + ATP [cytosol] + Cu2+ [cytosol] → ADP [cytosol] + Phosphate [cytosol] + Cu2+ [extracellular space] + H+ [cytosol]
   Genes: WP_118527844.1 or WP_187119397.1 or WP_118527551.1

Subsystem: Transport